Anabaena_sp__90_net_KBase_model (jackmeersman/ComputationalBiologyResearch): Glycerophospholipid metabolism
Organism: Anabaena sp. 90
8 reactions and 7 genes.
The model file names no subsystems; reactions are grouped by the subsystem or pathway that their identifiers have in BiGG, VMH, KEGG or MetaCyc, so a group may be only a fragment of its pathway.

1. sn-Glycero-3-phosphocholine glycerophosphohydrolase, EC 3.1.4.2, 3.1.4.46
   H2O + Glycerophosphocholine -> H+ + Glycerol-3-phosphate + Choline  (cytosol_0)
   Genes: kb|g.26751.CDS.2693 or kb|g.26751.CDS.3101

2. sn-Glycerol-3-phosphate:NADP+ 2-oxidoreductase, EC 1.1.1.94
   NADP + Glycerol-3-phosphate <-> NADPH + H+ + Glycerone-phosphate  (cytosol_0)
   Genes: ((kb|g.26751.CDS.1978)) or ((kb|g.26751.CDS.1978))

3. sn-Glycerol-3-phosphate:NAD+ 2-oxidoreductase, EC 1.1.1.8, 1.1.1.94
   NAD + Glycerol-3-phosphate <-> NADH + H+ + Glycerone-phosphate  (cytosol_0)
   Genes: ((kb|g.26751.CDS.1978)) or ((kb|g.26751.CDS.1978))

4. Phosphatidylcholine:sterol O-acyltransferase, EC 2.3.1.43
   Sterol + Lecithin <-> 2-Lysolecithin + Steryl ester  (cytosol_0)
   Genes: kb|g.26751.CDS.3725

5. CTP:ethanolamine-phosphate cytidylyltransferase, EC 2.7.7.14
   CTP + Phosphoethanolamine <-> PPi + CDPethanolamine  (cytosol_0)
   Genes: kb|g.26751.CDS.94

6. sn-Glycero-3-phosphoethanolamine glycerophosphohydrolase, EC 3.1.4.2, 3.1.4.46
   H2O + Glycerophosphoethanolamine -> H+ + Glycerol-3-phosphate + Aminoethanol  (cytosol_0)
   Genes: kb|g.26751.CDS.2693 or kb|g.26751.CDS.3101

7. ethanolamine ammonia lyase acetaldehyde forming, EC 4.3.1.7
   Aminoethanol -> NH3 + Acetaldehyde  (cytosol_0)
   Genes: kb|g.26751.CDS.3139

8. Geranylgeranyl diphosphate sn 3 O geranylgeranylglycerol 1 phosphate geranylgeranyltransferase, EC 2.5.1.42
   Geranylgeranyl diphosphate + sn-3-O-(Geranylgeranyl)glycerol 1-phosphate <-> PPi + H+ + 2,3-Bis-O-(geranylgeranyl)glycerol 1-phosphate  (cytosol_0)
   Genes: kb|g.26751.CDS.4890